superpathway of phospholipid biosynthesis I (bacteria) in Acinetobacter baylyi ADP1
Subsystem of Published model iAbaylyiV4, a genome-scale metabolic model of Acinetobacter baylyi ADP1. It holds 5 reactions and 6 genes.
The model file names no subsystems; reactions are grouped by the subsystem or pathway that their identifiers have in BiGG, VMH, KEGG or MetaCyc, so a group may be only a fragment of its pathway.

reaction | equation | compartment | EC | gene rule | PMID
PHOSPHAGLYPSYN-RXN: cdp-diacylglycerol--glycerol-3-phosphate 3-phosphatidyltransferase | generic cdp-diacylglycerol + glycerol-3-phosphate => cmp + generic l-1-phosphatidyl-glycerol-phosphate | cytosol | - | pgsA [ACIAD0342] | -
PGPPHOSPHA-RXN: phosphatidylglycerophosphatase | generic l-1-phosphatidyl-glycerol-phosphate + h2o => generic l-1-phosphatidyl-glycerol + phosphate | cytosol | - | ACIAD_RS16170 [ACIAD3574] or ACIAD_RS13285 [ACIAD2942] or ACIAD_RS02520 [ACIAD0554] | -
CARDIOLIPSYN-RXN: cardiolipin synthase | 2 generic l-1-phosphatidyl-glycerol <=> cardiolipin + glycerol | cytosol | - | - | -
PHOSPHASERDECARB-RXN: phosphatidylserine decarboxylase | generic l-1-phosphatidyl-serine => co2 + generic l-1-phosphatidyl-ethanolamine | cytosol | - | asd [ACIAD3560] | -
GLYC3PDEHYDROGBIOSYN-RXN: glycerol-3-phosphate dehydrogenase (nad(p)+) | glycerol-3-phosphate + nadp <=> dihydroxy-acetone-phosphate + nadph | cytosol | - | ACIAD_RS06050 [ACIAD1317] | -